259063.0 (lanl/friendlyNets): Galactose metabolism
Organism: Anaerocolumna jejuensis
14 reactions and 18 genes.
The model file names no subsystems; reactions are grouped by the subsystem or pathway that their identifiers have in BiGG, VMH, KEGG or MetaCyc, so a group may be only a fragment of its pathway.

- D-Tagatose 6-phosphate + ATP => D-Tagatose 1,6-biphosphate + ADP + H+ in the cytosol. ATP:D-tagatose-6-phosphate 1-phosphotransferase (EC 2.7.1.11, 2.7.1.144, 2.7.1.56), encoded by SHL54686.1.
- D-Tagatose 1,6-biphosphate <=> Glycerone-phosphate + Glyceraldehyde3-phosphate in the cytosol. D-tagatose 1,6-bisphosphate D-glyceraldehyde-3-phosphate-lyase (glycerone-phosphate-forming) (EC 4.1.2.40), encoded by SHL62608.1.
- UDP-glucose <=> UDP-galactose in the cytosol. UDPglucose 4-epimerase (EC 5.1.3.2), encoded by SHK68261.1 or SHK93730.1 or SHL80542.1 or SHL73790.1.
- UDP-galactose <=> UDP-D-galacto-1,4-furanose in the cytosol. UDP-D-galactopyranose furanomutase (EC 5.4.99.9), encoded by SHK01403.1.
- UDP-glucose + D-Galactose 1-phosphate <=> UDP-galactose + Glucose-1-phosphate in the cytosol. UDPglucose:alpha-D-galactose-1-phosphate uridylyltransferase (EC 2.7.7.12), encoded by SHK93751.1.
- Dulcose + Protein N-pros-phosphohistidine <=> Protein histidine + Galactitol 1-phosphate in the cytosol. Protein-N(pai)-phosphohistidine:sugar N(pai)-phosphotransferase (EC 2.7.1.69), encoded by SHL62674.1.
- N-Acetyl-D-galactosamine 6-phosphate + H2O <=> D-Galactosamine 6-phosphate + Acetate in the cytosol. N-Acetyl-D-galactosamine 6-phosphate amidohydrolase (EC 3.5.1.25), encoded by SHK92772.1 or SHL27721.1.
- Stachyose + H2O => Galactose + Melitose in the cytosol. a-galactosidase (stachyose) (EC 3.2.1.22), encoded by SHJ64583.1 or SHK25765.1 or SHJ53197.1 or SHL41649.1 or SHK62224.1.
- Melibiose + H2O <=> D-Glucose + Galactose in the cytosol. melibiose galactohydrolase (EC 3.2.1.22), encoded by SHJ64583.1 or SHK25765.1 or SHJ53197.1 or SHL41649.1 or SHK62224.1.
- ATP + Galactose => ADP + H+ + D-Galactose 1-phosphate in the cytosol. ATP:D-galactose 1-phosphotransferase (EC 2.7.1.6), encoded by SHK93706.1.
- D-Galactose 1-phosphate + UTP => PPi + UDP-galactose in the cytosol. UTP:alpha-D-galactose-1-phosphate uridylyltransferase (EC 2.7.7.10), encoded by SHK93751.1.
- Melitose + H2O => Sucrose + Galactose in the cytosol. Raffinose galactohydrolase (EC 3.2.1.22), encoded by SHJ64583.1 or SHK25765.1 or SHJ53197.1 or SHL41649.1 or SHK62224.1.
- Sucrose + H2O => D-Glucose + D-Fructose in the cytosol. sucrose glucohydrolase (EC 3.2.1.10, 3.2.1.20, 3.2.1.48), encoded by SHL56679.1.
- Manninotriose + H2O => Galactose + Melibiose in the cytosol. rxn03838 (EC 3.2.1.22), encoded by SHJ64583.1 or SHK25765.1 or SHJ53197.1 or SHL41649.1 or SHK62224.1.